One subsystem of Lactobacillus taiwanensis strain 111k (Tjmoutinho/Lactobacillus), a genome-scale metabolic model of Lactobacillus taiwanensis: 7 reactions and 9 genes.
The model file names no subsystems; reactions are grouped by the subsystem or pathway that their identifiers have in BiGG, VMH, KEGG or MetaCyc, so a group may be only a fragment of its pathway.

1. (R)-Lactate:ferricytochrome-c 2-oxidoreductase, EC 1.1.2.4
   2 Cytochrome c3+ + D-Lactate <-> Pyruvate + 2 H+ + 2 Cytochrome c2+  (cytosol)
   Genes: 508451_._19_._peg_._575

2. Pyruvate:oxygen 2-oxidoreductase (phosphorylating), EC 1.2.3.3
   O2 + Phosphate + Pyruvate + H+ -> CO2 + H2O2 + Acetylphosphate  (cytosol)
   Genes: 508451_._19_._peg_._515

3. (R)-Lactate:NAD+ oxidoreductase, EC 1.1.1.28
   NAD + D-Lactate <-> NADH + Pyruvate + H+  (cytosol)
   Genes: 508451_._19_._peg_._575 or 508451_._19_._peg_._575

4. (S)-Lactate:ferricytochrome-c 2-oxidoreductase, EC 1.1.2.3
   2 Cytochrome c3+ + L-Lactate <-> Pyruvate + 2 H+ + 2 Cytochrome c2+  (cytosol)
   Genes: 508451_._19_._peg_._1986 or 508451_._19_._peg_._248 or 508451_._19_._peg_._477 or 508451_._19_._peg_._871

5. phosphate:oxaloacetate carboxy-lyase (adding phosphate;phosphoenolpyruvate-forming), EC 4.1.1.31
   Phosphate + Oxaloacetate + H+ <-> H2O + CO2 + Phosphoenolpyruvate  (cytosol)
   Genes: 508451_._19_._peg_._811

6. oxaloacetate carboxy-lyase (pyruvate-forming), EC 1.1.1.38, 1.1.1.40, 4.1.1.112
   Oxaloacetate + H+ -> CO2 + Pyruvate  (cytosol)
   Genes: 508451_._19_._peg_._728

7. (S)-lactate acetaldehyde-lyase (formate-forming), EC 4.1.2.36
   L-Lactate <-> Formate + Acetaldehyde  (cytosol)
   Genes: 508451_._19_._peg_._20

Genes: 508451_._19_._peg_._515, 508451_._19_._peg_._575, 508451_._19_._peg_._811, 508451_._19_._peg_._728, 508451_._19_._peg_._1986, 508451_._19_._peg_._248, 508451_._19_._peg_._477, 508451_._19_._peg_._871, 508451_._19_._peg_._20

Subsystem: Pyruvate metabolism